Cardiolipin Biosynthesis CL(i-14:0/i-15:0/i-16:0/i-22:0) (SMP0062817, PW063773)

Organism: Homo sapiens
Category: Disease

Reactions
1. NADH + Dihydroxyacetone phosphate + Hydrogen Ion => NAD + Glycerol 3-phosphate; enzyme: Glycerol-3-phosphate dehydrogenase [NAD(+)], cytoplasmic (GPD1)
2. Isotetradecanoyl-CoA + Glycerol 3-phosphate => Coenzyme A + LPA(i-14:0/0:0); enzyme: Glycerol-3-phosphate acyltransferase 1, mitochondrial (GPAM)
3. LPA(i-14:0/0:0) + Isopentadecanoyl-CoA => Coenzyme A + PA(i-14:0/i-15:0); enzyme: 1-acyl-sn-glycerol-3-phosphate acyltransferase epsilon (AGPAT5)
4. Cytidine triphosphate + PA(i-14:0/i-15:0) => CDP-DG(i-14:0/i-15:0) + Pyrophosphate; enzyme: Phosphatidate cytidylyltransferase 2 (CDS2); EC 2.7.7.41
5. CDP-DG(i-14:0/i-15:0) + Glycerol 3-phosphate => PGP(i-14:0/i-15:0) + Cytidine monophosphate; enzyme: CDP-diacylglycerol--glycerol-3-phosphate 3-phosphatidyltransferase, mitochondrial (PGS1); EC 2.7.8.5
6. PGP(i-14:0/i-15:0) + Water => PG(i-14:0/i-15:0) + Phosphate; enzyme: Phosphatidylglycerophosphatase and protein-tyrosine phosphatase 1 (PTPMT1)
7. CDP-DG(i-16:0/i-22:0) + PG(i-14:0/i-15:0) => Cytidine monophosphate + CL(i-14:0/i-15:0/i-16:0/i-22:0); enzyme: Cardiolipin synthase (CRLS1)

Linked pathways
Glycolysis via Dihydroxyacetone phosphate

Proteins
Phosphatidate cytidylyltransferase 2 (CDS2, O95674); Cardiolipin synthase (CRLS1, Q9UJA2); CDP-diacylglycerol--glycerol-3-phosphate 3-phosphatidyltransferase, mitochondrial (PGS1, Q32NB8); Glycerol-3-phosphate acyltransferase 1, mitochondrial (GPAM, Q9HCL2); Glycerol-3-phosphate dehydrogenase [NAD(+)], cytoplasmic (GPD1, P21695); Phosphatidylglycerophosphatase and protein-tyrosine phosphatase 1 (PTPMT1, Q8WUK0); 1-acyl-sn-glycerol-3-phosphate acyltransferase epsilon (AGPAT5, Q9NUQ2)

Metabolites
CDP-DG(i-14:0/i-15:0); CDP-DG(i-16:0/i-22:0); CL(i-14:0/i-15:0/i-16:0/i-22:0); Coenzyme A; Cytidine monophosphate; Cytidine triphosphate; Dihydroxyacetone phosphate; Glycerol 3-phosphate; Hydrogen Ion; Isopentadecanoyl-CoA; Isotetradecanoyl-CoA; LPA(i-14:0/0:0); NAD; NADH; PA(i-14:0/i-15:0); PG(i-14:0/i-15:0); PGP(i-14:0/i-15:0); Phosphate; Pyrophosphate; Water

Summary
Cardiolipin (CL) is an important component of the inner mitochondrial membrane where it constitutes about 20% of the total lipid composition. It is essential for the optimal function of numerous enzymes that are involved in mitochondrial energy metabolism. (Wikipedia) Cardiolipin biosynthesis occurs mainly in the mitochondria, but there also exists an alternative synthesis route for CDP-diacylglycerol that takes place in the endoplasmic reticulum. This second route may supplement this pathway. All membrane-localized enzymes are coloured dark green in the image. First, dihydroxyacetone phosphate (or glycerone phosphate) from glycolysis is used by the cytosolic enzyme glycerol-3-phosphate dehydrogenase [NAD(+)] to synthesize sn-glycerol 3-phosphate. Second, the mitochondrial outer membrane enzyme glycerol-3-phosphate acyltransferase esterifies an acyl-group to the sn-1 position of sn-glycerol 3-phosphate to form 1-acyl-sn-glycerol 3-phosphate (lysophosphatidic acid or LPA). Third, the enzyme 1-acyl-sn-glycerol-3-phosphate acyltransferase converts LPA into phosphatidic acid (PA or 1,2-diacyl-sn-glycerol 3-phosphate) by esterifying an acyl-group to the sn-2 position of the glycerol backbone. PA is then transferred to the inner mitochondrial membrane to continue cardiolipin synthesis. Fourth, magnesium-dependent phosphatidate cytidylyltransferase catalyzes the conversion of PA into CDP-diacylglycerol. Fifth, CDP-diacylglycerol--glycerol-3-phosphate 3-phosphatidyltransferase synthesizes phosphatidylglycerophosphate (PGP). Sixth, phosphatidylglycerophosphatase and protein-tyrosine phosphatase dephosphorylates PGP to form phosphatidylglycerol (PG). Last, cardiolipin synthase catalyzes the synthesis of cardiolipin by transferring a phosphatidyl group from a second CDP-diacylglycerol to PG. It requires a divalent metal cation cofactor. Newly synthesized cardiolipins undergo remodeling, a process carried out by the enzyme tafazzin. A mutated tafazzin gene disrupts this post-synthetic remodeling and causes Barth syndrome (BTHS), an X-linked human disease (PMID: 16973164). BTHS patients seem to lack acyl specificity and consequently, many potential cardiolipin species can exist (PMID: 16226238).

References
PMID 16678169, PMID 21173190, PMID 22409430, PMID 18238778, PMID 16460752, PMID 24549054, PMID 7772607, PMID 14702039, PMID 17974005